One subsystem of 166486.0 (lanl/friendlyNets), a genome-scale metabolic model of Roseburia intestinalis: 23 reactions and 10 genes.
The model file names no subsystems; reactions are grouped by the subsystem or pathway that their identifiers have in BiGG, VMH, KEGG or MetaCyc, so a group may be only a fragment of its pathway.

- (R)-3-Hydroxyoctanoyl-[acyl-carrier protein] ⇌ (2E)-Octenoyl-[acp] + H2O in the cytosol. (3R)-3-Hydroxybutanoyl-[acyl-carrier-protein] hydro-lyase (EC 2.3.1.85, 2.3.1.86, 4.2.1.58), encoded by UQT30894.1.
- (R)-3-Hydroxybutanoyl-[acyl-carrier protein] ⇌ But-2-enoyl-[acyl-carrier protein] + H2O in the cytosol. (3R)-3-Hydroxybutanoyl-[acyl-carrier-protein] hydro-lyase (EC 4.2.1.58), encoded by UQT30894.1.
- HMA ⇌ (2E)-Tetradecenoyl-[acp] + H2O in the cytosol. (3R)-3-Hydroxypalmitoyl-[acyl-carrier-protein] hydro-lyase (EC 2.3.1.85, 2.3.1.86, 4.2.1.59), encoded by UQT30894.1.
- R-3-hydroxypalmitoyl-acyl-carrierprotein- + NADP ⇌ 3-oxohexadecanoyl-acp + NADPH in the cytosol. (3R)-3-Hydroxypalmitoyl-[acyl-carrier-protein]:NADP+ oxidoreductase (EC 1.1.1.100, 2.3.1.85, 2.3.1.86), encoded by UQT30892.1.
- D-3-Hydroxydodecanoyl-[acp] + NADP ⇌ NADPH + 3-oxododecanoyl-acp in the cytosol. (3R)-3-Hydroxydodecanoyl-[acyl-carrier-protein]:NADP+ oxidoreductase (EC 1.1.1.100, 2.3.1.85, 2.3.1.86), encoded by UQT30892.1.
- (R)-3-Hydroxydecanoyl-[acyl-carrier protein] + NADP ⇌ 3-oxodecanoyl-acp + NADPH + H+ in the cytosol. (3R)-3-Hydroxydecanoyl-[acyl-carrier-protein]:NADP+ oxidoreductase (EC 1.1.1.100, 2.3.1.85, 2.3.1.86), encoded by UQT30892.1.
- D-3-Hydroxyhexanoyl-[acp] + NADP ⇌ NADPH + 3-Oxohexanoyl-[acp] in the cytosol. (3R)-3-Hydroxyhexanoyl-[acyl-carrier-protein]:NADP+ oxidoreductase (EC 1.1.1.100, 2.3.1.85, 2.3.1.86), encoded by UQT30892.1.
- D-3-Hydroxyhexanoyl-[acp] ⇌ (2E)-Hexenoyl-[acp] + H2O in the cytosol. (3R)-3-Hydroxybutanoyl-[acyl-carrier-protein] hydro-lyase (EC 2.3.1.85, 2.3.1.86, 4.2.1.58), encoded by UQT30894.1.
- NADP + (R)-3-Hydroxybutanoyl-[acyl-carrier protein] ⇌ NADPH + Acetoacetyl-ACP in the cytosol. (3R)-3-Hydroxybutanoyl-[acyl-carrier protein]:NADP+ oxidoreductase (EC 1.1.1.100, 2.3.1.85, 2.3.1.86), encoded by UQT30892.1.
- NADP + HMA ⇌ NADPH + 3-oxotetradecanoyl-acp in the cytosol. (3R)-3-Hydroxytetradecanoyl-[acyl-carrier-protein]:NADP+ oxidoreductase (EC 1.1.1.100, 2.3.1.85, 2.3.1.86), encoded by UQT30892.1.
- D-3-Hydroxydodecanoyl-[acp] ⇌ (2E)-Dodecenoyl-[acp] + H2O in the cytosol. (3R)-3-Hydroxybutanoyl-[acyl-carrier-protein] hydro-lyase (EC 2.3.1.85, 2.3.1.86, 4.2.1.58), encoded by UQT30894.1.
- ATP + Acetyl-CoA + H2CO3 → ADP + Phosphate + H+ + Malonyl-CoA in the cytosol. Acetyl-CoA:carbon-dioxide ligase (ADP-forming) (EC 6.4.1.2), encoded by UQT28984.1 or UQT30895.1 or UQT28984.1 or UQT30895.1 or UQT28982.1.
- H+ + Malonyl-CoA + ACP ⇌ CoA + Malonyl-acyl-carrierprotein- in the cytosol. Malonyl-CoA:[acyl-carrier-protein] S-malonyltransferase (EC 2.3.1.39, 2.3.1.85, 2.3.1.86), encoded by UQT30889.1 or UQT29681.1 or UQT30891.1.
- Butyryl-ACP + Malonyl-acyl-carrierprotein- → 3-Oxohexanoyl-[acp] + CO2 + ACP in the cytosol. butyryl-[acyl-carrier protein]:malonyl-[acyl-carrier-protein] C-acyltransferase (decarboxylating) (EC 2.3.1.179, 2.3.1.180, 2.3.1.41), encoded by UQT30893.1.
- Acetyl-CoA + ACP ⇌ CoA + Acetyl-ACP in the cytosol. acetyl-CoA:[acyl-carrier-protein] S-acetyltransferase (EC 2.3.1.179, 2.3.1.180, 2.3.1.38), encoded by UQT30889.1 or UQT29681.1.
- Acetyl-ACP + Malonyl-acyl-carrierprotein- → CO2 + Acetoacetyl-ACP + ACP in the cytosol. Acyl-[acyl-carrier-protein]:malonyl-[acyl-carrier-protein] C-acyltransferase (decarboxylating) (EC 2.3.1.179, 2.3.1.180, 2.3.1.41), encoded by UQT30893.1.
- Hexanoyl-ACP + H+ + Malonyl-acyl-carrierprotein- → 3-oxooctanoyl-acp + CO2 + ACP in the cytosol. hexanoyl-[acyl-carrier protein]:malonyl-[acyl-carrier-protein] C-acyltransferase (decarboxylating) (EC 2.3.1.179, 2.3.1.180, 2.3.1.41), encoded by UQT30893.1.
- NADP + (R)-3-Hydroxyoctanoyl-[acyl-carrier protein] ⇌ NADPH + H+ + 3-oxooctanoyl-acp in the cytosol. (3R)-3-Hydroxyoctanoyl-[acyl-carrier-protein]:NADP+ oxidoreductase (EC 1.1.1.100, 2.3.1.85, 2.3.1.86), encoded by UQT30892.1.
- Acetyl-CoA + Malonyl-acyl-carrierprotein- → Acetoacetyl-ACP + CoA + CO2 in the cytosol. FabH (EC 2.3.1.180), encoded by UQT30896.1.
- Decanoyl-ACP + Malonyl-acyl-carrierprotein- → 3-oxododecanoyl-acp + CO2 + ACP in the cytosol. Decanoyl-[acyl-carrier protein]:malonyl-[acyl-carrier-protein] C-acyltransferase (decarboxylating) (EC 2.3.1.179, 2.3.1.180, 2.3.1.41), encoded by UQT30893.1.
- Dodecanoyl-ACP + Malonyl-acyl-carrierprotein- → 3-oxotetradecanoyl-acp + CO2 + ACP in the cytosol. dodecanoyl-[acyl-carrier-protein]:malonyl-[acyl-carrier-protein] C-acyltransferase (decarboxylating) (EC 2.3.1.179, 2.3.1.180, 2.3.1.41), encoded by UQT30893.1.
- Myristoyl-ACP + Malonyl-acyl-carrierprotein- → CO2 + 3-oxohexadecanoyl-acp + ACP in the cytosol. Tetradecanoyl-[acyl-carrier protein]:malonyl-[acyl-carrier-protein] C-acyltransferase (decarboxylating) (EC 2.3.1.179, 2.3.1.180, 2.3.1.41), encoded by UQT30893.1.
- Octanoyl-ACP + Malonyl-acyl-carrierprotein- → CO2 + 3-oxodecanoyl-acp + ACP in the cytosol. Octanoyl-[acyl-carrier protein]:malonyl-[acyl-carrier-protein] C-acyltransferase (decarboxylating) (EC 2.3.1.179, 2.3.1.180, 2.3.1.41), encoded by UQT30893.1.

Genes: UQT30894.1, UQT30893.1, UQT30896.1, UQT30892.1, UQT30889.1, UQT29681.1, UQT30891.1, UQT28984.1, UQT30895.1, UQT28982.1

Subsystem: Fatty acid biosynthesis